One subsystem of bin_176 (David-Lee86/min-com-choc), a genome-scale metabolic model of an organism or community that the file does not name: 21 reactions and 38 genes.

- a tRNAThr + L-threonine + ATP => an L-threonyl-[tRNAThr] + diphosphate + AMP in the cytosol. L-threonine:tRNAThr ligase (AMP-forming), encoded by (bin_176_contig5_22485_23471_+) or (bin_176_contig5_21655_22203_+) or (bin_176_contig5_22193_22438_+).
- a tRNAPro + L-proline + ATP => an L-prolyl-[tRNAPro] + diphosphate + AMP in the cytosol. L-proline:tRNAPro ligase (AMP-forming), encoded by bin_176_contig6_129648_131387_-.
- a tRNAAla + L-alanine + ATP => an L-alanyl-[tRNAAla] + diphosphate + AMP in the cytosol. ALANINE--TRNA-LIGASE-RXN, encoded by (bin_176_contig4_84644_85651_-) or (bin_176_contig4_85641_87227_-).
- L-tryptophan + a tRNATrp + ATP => AMP + diphosphate + an L-tryptophanyl-[tRNATrp] in the cytosol. L-tryptophan-tRNATrp ligase (AMP-forming), encoded by (bin_176_contig12_56898_57728_+) or (bin_176_contig12_56711_56905_+).
- L-lysine + a tRNALys + ATP => an L-lysyl-[tRNALys] + diphosphate + AMP in the cytosol. L-lysine-transfer RNA ligase, encoded by bin_176_contig10_21468_22955_+.
- a tRNAGly + glycine + ATP => a glycyl-[tRNAGly] + diphosphate + AMP in the cytosol. GLYCINE--TRNA-LIGASE-RXN, encoded by (bin_176_contig6_69744_70319_-) or (bin_176_contig6_70479_70691_-) or (bin_176_contig6_68376_68552_-) or (bin_176_contig6_67685_68461_-) or (bin_176_contig6_68590_69744_-).
- a tRNALeu + L-leucine + ATP => an L-leucyl-[tRNALeu] + diphosphate + AMP in the cytosol. L-leucine:tRNALeu ligase (AMP-forming), encoded by (bin_176_contig6_163965_165224_-) or (bin_176_contig6_163442_164002_-) or (bin_176_contig6_165175_165369_-) or (bin_176_contig6_162933_163193_-) or (bin_176_contig6_163144_163497_-).
- a tRNATyr + L-tyrosine + ATP => an L-tyrosyl-[tRNATyr] + diphosphate + AMP in the cytosol. L-tyrosine:tRNATyr ligase (AMP-forming), encoded by (bin_176_contig12_20279_20617_+) or (bin_176_contig12_20604_21575_+).
- tRNAasp + L-aspartate + ATP => an L-aspartyl-[tRNAasp] + diphosphate + AMP in the cytosol. ASPARTATE--TRNA-LIGASE-RXN, encoded by bin_176_contig1_87423_89213_+.
- elongator tRNAMet + L-methionine + ATP => an L-methionyl-[elongator tRNAMet] + diphosphate + AMP in the cytosol. L-methionine:tRNAMet ligase (AMP-forming), encoded by (bin_176_contig2_30750_32456_+) or (bin_176_contig2_30413_30766_+).
- a tRNAHis + L-histidine + ATP => an L-histidyl-[tRNAHis] + diphosphate + AMP in the cytosol. HISTIDINE--TRNA-LIGASE-RXN, encoded by bin_176_contig1_86116_87423_+.
- initiator tRNAMet + L-methionine + ATP => an L-methionyl-[initiator tRNAMet] + diphosphate + AMP in the cytosol. RXN-16165, encoded by (bin_176_contig2_30750_32456_+) or (bin_176_contig2_30413_30766_+).
- a tRNAVal + L-valine + ATP => an L-valyl-[tRNAVal] + diphosphate + AMP in the cytosol. L-valine:tRNAVal ligase (AMP-forming), encoded by (bin_176_contig2_10313_10915_+) or (bin_176_contig2_10912_12993_+).
- a tRNAPhe + L-phenylalanine + ATP => an L-phenylalanyl-[tRNAPhe] + diphosphate + AMP in the cytosol. L-phenylalanine:tRNAPhe ligase (AMP-forming), encoded by (bin_176_contig11_48006_48287_-) or (bin_176_contig11_44907_47234_-) or (bin_176_contig11_47237_48037_-).
- tRNAAsn + L-asparagine + ATP => an L-asparaginyl-[tRNAAsn] + diphosphate + AMP in the cytosol. ASPARAGINE--TRNA-LIGASE-RXN, encoded by bin_176_contig1_20707_22032_+.
- a tRNACys + L-cysteine + ATP => an L-cysteinyl-[tRNACys] + diphosphate + AMP in the cytosol. CYSTEINE--TRNA-LIGASE-RXN, encoded by bin_176_contig15_119301_120722_+.
- a tRNAGln + L-glutamine + ATP => an L-glutaminyl-[tRNAGln] + diphosphate + AMP in the cytosol. GlnRS, no gene assigned.
- a tRNAglu + L-glutamate + ATP => an L-glutamyl-[tRNAGlu] + diphosphate + AMP in the cytosol. Glutamate--tRNA ligase, no gene assigned.
- a tRNAIle + L-isoleucine + ATP => an L-isoleucyl-[tRNAIle] + diphosphate + AMP in the cytosol. ISOLEUCINE--TRNA-LIGASE-RXN, encoded by (bin_176_contig9_6188_6490_+) or (bin_176_contig9_3690_6164_+).
- a tRNAArg + L-arginine + ATP => an L-arginyl-[tRNAArg] + diphosphate + AMP in the cytosol. ARGININE--TRNA-LIGASE-RXN, encoded by (bin_176_contig6_87768_89153_-) or (bin_176_contig6_89032_89460_-).
- a tRNAser + L-serine + ATP => an L-seryl-[tRNAser] + diphosphate + AMP in the cytosol. L-serine:tRNASer ligase (AMP-forming), encoded by (bin_176_contig11_193054_193992_-) or (bin_176_contig11_192681_193064_-).

Subsystem: tRNA charging